A KEGG organism pathway
Organism: Synechococcus sp. CC9902 (Prokaryotes > Bacteria > Cyanobacteriota > Synechococcus)
Genes are placed on KEGG's reference pathway by orthology. The organism may not use every step.

## Genes
  Syncc9902_0118: hemolysin secretion protein-like [K11003]
  Syncc9902_0218: possible similar to leukotoxin secretion protein [K11003]
  Syncc9902_0217: Type I secretion system ATPase, HlyB [K11004]
  Syncc9902_0117: cyclic nucleotide-binding domain (cNMP-BD) protein [K11004]
  Syncc9902_1279: SecD export membrane protein [K03072]
  Syncc9902_1278: protein translocase subunit secF [K03074]
  Syncc9902_2158: protein translocase subunit secE/sec61 gamma [K03073]
  Syncc9902_0512: Preprotein translocase SecG subunit [K03075]
  Syncc9902_1973: protein translocase subunit secY/sec61 alpha [K03076]
  putative inner membrane protein (Syncc9902_1787): similar to 60 kDa inner membrane protein family [K03217]
  Syncc9902_0123: protein translocase subunit secA [K03070; EC 7.4.2.8]
  Syncc9902_0011: signal recognition particle-docking protein FtsY [K03110]
  Syncc9902_1517: signal recognition particle subunit FFH/SRP54 (srp54) [K03106; EC 3.6.5.4]
  Syncc9902_2080: Twin-arginine translocation protein TatA/E [K03116]
  Syncc9902_1732: Sec-independent protein translocase TatC [K03118]

Name of this pathway: Bacterial secretion system - Synechococcus sp. CC9902
KEGG pathway sye03070
Class: Environmental Information Processing > Membrane transport

Gram-negative bacteria secrete a wide range of proteins whose functions include biogenesis of organelles, such as pilli and flagella, nutrient acquisition, virulence, and efflux of drugs and other toxins. Six distinct secretion systems have been shown to mediate protein export through the inner and outer membranes of Gram-negative bacteria. These pathways are highly conserved throughout the Gram-negative bacterial species. In Gram-positive bacteria, secreted proteins are commonly translocated across the single membrane by the Sec pathway or the two-arginine (Tat) pathway.
